filtered-Reactions.tbl (DriesClose/Validation-PaRMMoSaHN): pentose phosphate pathway (partial)
Organism: an organism or community that the file does not name
11 reactions and 2 genes.

reaction | equation | compartment | EC | gene rule | PMID
rxn01116_c0: D-Ribulose-5-phosphate 3-epimerase | D-Ribulose5-phosphate <-> D-Xylulose5-phosphate | cytosol | 5.1.3.1 | KDHFCO_11400 | -
rxn00785_c0: D-Fructose 6-phosphate:D-glyceraldehyde-3-phosphate glycolaldehyde transferase | D-fructose-6-phosphate + Glyceraldehyde3-phosphate <-> D-Xylulose5-phosphate + D-Erythrose4-phosphate | cytosol | 2.2.1.1 | KDHFCO_04545 | -
rxn01200_c0: Sedoheptulose-7-phosphate:D-glyceraldehyde-3-phosphate glycolaldehyde transferase | Glyceraldehyde3-phosphate + Sedoheptulose7-phosphate <-> ribose-5-phosphate + D-Xylulose5-phosphate | cytosol | 2.2.1.1 | KDHFCO_04545 | -
rxn04443_c0: sedoheptulose-7-phosphate:D-glyceraldehyde-3-phosphate glycolaldehydetransferase | ribose-5-phosphate + Aminofructose 6-phosphate <-> Sedoheptulose7-phosphate + Iminoerythrose 4-phosphate | cytosol | 2.2.1.1 | KDHFCO_04545 | -
rxn04678_c0: D-Sedoheptulose-7-phosphate:thiamin diphosphate glycolaldehydetransferase | TPP + Sedoheptulose7-phosphate <-> ribose-5-phosphate + 2-(1,2-Dihydroxyethyl)-TPP | cytosol | 2.2.1.1 | KDHFCO_04545 | -
rxn04676_c0: D-xylulose-5-phosphate:thiamin diphosphate glycolaldehydetransferase | TPP + D-Xylulose5-phosphate <-> Glyceraldehyde3-phosphate + 2-(1,2-Dihydroxyethyl)-TPP | cytosol | 2.2.1.1 | KDHFCO_04545 | -
rxn15228_c0: Sedoheptulose-7-phosphate:D-glyceraldehyde-3-phosphate glycolaldehyde transferase | Glyceraldehyde3-phosphate + Sedoheptulose7-phosphate <-> D-Xylulose5-phosphate + alpha-D-Ribose 5-phosphate | cytosol | 2.2.1.1 | KDHFCO_04545 | -
rxn15271_c0: beta-D-Fructose 6-phosphate:D-glyceraldehyde-3-phosphate glycolaldehyde transferase | Glyceraldehyde3-phosphate + 6-O-phosphonato-beta-D-fructofuranose <-> D-Xylulose5-phosphate + D-Erythrose4-phosphate | cytosol | 2.2.1.1 | KDHFCO_04545 | -
rxn15630_c0: sedoheptulose-7-phosphate:D-glyceraldehyde-3-phosphate glycolaldehydetransferase | Aminofructose 6-phosphate + alpha-D-Ribose 5-phosphate <-> Sedoheptulose7-phosphate + Iminoerythrose 4-phosphate | cytosol | 2.2.1.1 | KDHFCO_04545 | -
rxn15640_c0: D-Sedoheptulose-7-phosphate:thiamin diphosphate glycolaldehydetransferase | TPP + Sedoheptulose7-phosphate <-> 2-(1,2-Dihydroxyethyl)-TPP + alpha-D-Ribose 5-phosphate | cytosol | 2.2.1.1 | KDHFCO_04545 | -
rxn33862_c0: Ribulose Phosphate 3 Epimerase | L-ribulose-5-phosphate <-> L-Xylulose 5-phosphate | cytosol | 5.1.3.1 | KDHFCO_11400 | -